Cholesterol metabolism in Corynebacterium ureicelerivorans
Subsystem of Corynebacterium_ureicelerivorans (opencobra/cobratoolbox), a genome-scale metabolic model of Corynebacterium ureicelerivorans. It holds 4 reactions and 4 genes.

1. Dimethylallyltranstransferase, EC 2.5.1.1
   Dimethylallyl diphosphate + Isopentenyl diphosphate → Geranyl diphosphate + Diphosphate  (cytosol)
   Genes: g.244935.CDS.810 and unknown genes

2. Geranyltranstransferase, EC 2.5.1.10
   Geranyl diphosphate + Isopentenyl diphosphate → Farnesyl diphosphate + Diphosphate  (cytosol)
   Genes: unknown gene and g.244935.CDS.810 and unknown genes

3. Farnesyltranstransferase, EC 2.5.1.29
   Farnesyl diphosphate + Isopentenyl diphosphate → 2-trans,6-trans,10-trans-geranylgeranyl diphosphate(3-) + Diphosphate  (cytosol)
   Genes: g.244935.CDS.777

4. Farnesyltranstransferase (Trans, Trans, Cis-Geranylgeranyl Diphosphate-Generating), EC 2.5.1.-
   Farnesyl diphosphate + Isopentenyl diphosphate → Diphosphate + trans,trans,cis-Geranylgeranyl diphosphate  (cytosol)
   Genes: g.244935.CDS.1564 or g.244935.CDS.963